One subsystem of KBase model GCF_000734895.2, a genome-scale metabolic model of Calothrix sp. 336/3: 55 reactions and 49 genes.
The model file names no subsystems; reactions are grouped by the subsystem or pathway that their identifiers have in BiGG, VMH, KEGG or MetaCyc, so a group may be only a fragment of its pathway.

reaction | equation | compartment | EC | gene rule | PMID
ADNt2r | H+ [extracellular space] + Adenosine [extracellular space] <=> H+ [cytosol] + Adenosine [cytosol] | several | - | IJ00_RS22400 | -
Lead (Pb+2) ABC transporter | H2O [cytosol] + ATP [cytosol] + Pb [cytosol] => ADP [cytosol] + Phosphate [cytosol] + H+ [cytosol] + Pb [extracellular space] | several | - | IJ00_RS22760 and IJ00_RS27165 and IJ00_RS09690 and IJ00_RS16170 and IJ00_RS09685 | -
oligopeptide-transporting ATPase | H2O [cytosol] + ATP [cytosol] + L-alanylglycine [extracellular space] => ADP [cytosol] + Phosphate [cytosol] + H+ [cytosol] + L-alanylglycine [cytosol] | several | 3.6.3.23, 3.A.1.5.- | IJ00_RS03035 or (IJ00_RS08980 and IJ00_RS16545 and IJ00_RS06775) or (IJ00_RS08975 and IJ00_RS00385 and IJ00_RS15795) | -
deoxyuridine transport in via proton symport | H+ [extracellular space] + Deoxyuridine [extracellular space] <=> H+ [cytosol] + Deoxyuridine [cytosol] | several | - | IJ00_RS22400 | -
Dipeptide transport via ABC system (ala-thr) | H2O [cytosol] + ATP [cytosol] + ala-L-Thr-L [extracellular space] => ADP [cytosol] + Phosphate [cytosol] + H+ [cytosol] + ala-L-Thr-L [cytosol] | several | 3.A.1.5.- | IJ00_RS03035 or (IJ00_RS16545 and IJ00_RS08980 and IJ00_RS06775) or (IJ00_RS08975 and IJ00_RS00385 and IJ00_RS15795) | -
phosphate ABC transporter permease protein | PPi [cytosol] + H+ [cytosol] => PPi [extracellular space] + H+ [extracellular space] | several | - | IJ00_RS05490 | -
Dipeptide transport via ABC system (ala-glu) | H2O [cytosol] + ATP [cytosol] + ala-L-glu-L [extracellular space] => ADP [cytosol] + Phosphate [cytosol] + H+ [cytosol] + ala-L-glu-L [cytosol] | several | 3.A.1.5.- | IJ00_RS03035 or (IJ00_RS08980 and IJ00_RS16545 and IJ00_RS06775) or (IJ00_RS08975 and IJ00_RS00385 and IJ00_RS15795) | -
salicin transport via PEP:Pyr PTS | Phosphoenolpyruvate [cytosol] + Salicin [extracellular space] <=> Pyruvate [cytosol] + Salicin-6P [cytosol] | several | - | IJ00_RS11550 | -
INSt2r | H+ [extracellular space] + Inosine [extracellular space] <=> H+ [cytosol] + Inosine [cytosol] | several | - | IJ00_RS22400 | -
Transport of cytidine, extracellular | H+ [extracellular space] + Cytidine [extracellular space] <=> H+ [cytosol] + Cytidine [cytosol] | several | - | IJ00_RS22400 | -
Transport of thymidine, extracellular | H+ [extracellular space] + Thymidine [extracellular space] <=> H+ [cytosol] + Thymidine [cytosol] | several | - | IJ00_RS22400 | -
oligopeptide-transporting ATPase | H2O [cytosol] + ATP [cytosol] + Cys-Gly [extracellular space] => ADP [cytosol] + Phosphate [cytosol] + H+ [cytosol] + Cys-Gly [cytosol] | several | 3.6.3.23, 3.A.1.5.- | IJ00_RS03035 or (IJ00_RS08980 and IJ00_RS16545 and IJ00_RS06775) or (IJ00_RS08975 and IJ00_RS00385 and IJ00_RS15795) | -
Ammonia transport via diffusion | NH3 [extracellular space] <=> NH3 [cytosol] | several | - | IJ00_RS04395 and IJ00_RS04400 | -
hexanesulfonate transport via ABC system | H2O [cytosol] + ATP [cytosol] + hexanesulfonate [extracellular space] => ADP [cytosol] + Phosphate [cytosol] + H+ [cytosol] + hexanesulfonate [cytosol] | several | - | IJ00_RS09245 and IJ00_RS09250 | -
oligopeptide-transporting ATPase | H2O [cytosol] + ATP [cytosol] + Gly-Met [extracellular space] => ADP [cytosol] + Phosphate [cytosol] + H+ [cytosol] + Gly-Met [cytosol] | several | 3.6.3.23, 3.A.1.5.- | IJ00_RS03035 or (IJ00_RS08980 and IJ00_RS16545 and IJ00_RS06775) or (IJ00_RS08975 and IJ00_RS00385 and IJ00_RS15795) | -
cytochrome oxidase bo3 (ubiquinol-8: 2.5 protons) | 0.5 O2 [cytosol] + 2.5 H+ [cytosol] + Ubiquinol-8 [cytosol] => H2O [cytosol] + 2.5 H+ [extracellular space] + Ubiquinone-8 [cytosol] | several | - | IJ00_RS20455 | -
Transport of deoxyadenosine, extracellular | H+ [extracellular space] + Deoxyadenosine [extracellular space] <=> H+ [cytosol] + Deoxyadenosine [cytosol] | several | - | IJ00_RS22400 | -
oligopeptide-transporting ATPase | H2O [cytosol] + ATP [cytosol] + ala-L-asp-L [extracellular space] => ADP [cytosol] + Phosphate [cytosol] + H+ [cytosol] + ala-L-asp-L [cytosol] | several | 3.6.3.23, 3.A.1.5.- | IJ00_RS03035 or (IJ00_RS16545 and IJ00_RS08980 and IJ00_RS06775) or (IJ00_RS08975 and IJ00_RS00385 and IJ00_RS15795) | -
Transport of deoxycytidine, extracellular | H+ [extracellular space] + Deoxycytidine [extracellular space] <=> H+ [cytosol] + Deoxycytidine [cytosol] | several | - | IJ00_RS22400 | -
Gly-Phe ABC transporters | H2O [cytosol] + ATP [cytosol] + Gly-Phe [extracellular space] => ADP [cytosol] + Phosphate [cytosol] + H+ [cytosol] + Gly-Phe [cytosol] | several | 3.A.1.5.- | IJ00_RS03035 or (IJ00_RS08980 and IJ00_RS16545 and IJ00_RS06775) or (IJ00_RS08975 and IJ00_RS00385 and IJ00_RS15795) | -
Gly-Cys ABC transporters | H2O [cytosol] + ATP [cytosol] + Gly-Cys [extracellular space] => ADP [cytosol] + Phosphate [cytosol] + H+ [cytosol] + Gly-Cys [cytosol] | several | 3.A.1.5.- | IJ00_RS03035 or (IJ00_RS08980 and IJ00_RS16545 and IJ00_RS06775) or (IJ00_RS08975 and IJ00_RS00385 and IJ00_RS15795) | -
deoxyguanosine transport in via proton symport | H+ [extracellular space] + Deoxyguanosine [extracellular space] <=> H+ [cytosol] + Deoxyguanosine [cytosol] | several | - | IJ00_RS22400 | -
oligopeptide-transporting ATPase | H2O [cytosol] + ATP [cytosol] + Gly-Gln [extracellular space] => ADP [cytosol] + Phosphate [cytosol] + H+ [cytosol] + Gly-Gln [cytosol] | several | 3.6.3.23, 3.A.1.5.- | IJ00_RS03035 or (IJ00_RS08980 and IJ00_RS16545 and IJ00_RS06775) or (IJ00_RS08975 and IJ00_RS00385 and IJ00_RS15795) | -
deoxyinosine transport in via proton symport | H+ [extracellular space] + Deoxyinosine [extracellular space] <=> H+ [cytosol] + Deoxyinosine [cytosol] | several | - | IJ00_RS22400 | -
iron (III) dicitrate transport via ABC system | H2O [cytosol] + ATP [cytosol] + 2 Citrate [extracellular space] + fe3 [extracellular space] => ADP [cytosol] + Phosphate [cytosol] + H+ [cytosol] + 2 Citrate [cytosol] + fe3 [cytosol] | several | - | IJ00_RS15960 | -
monosaccharide-transporting ATPase | H2O [cytosol] + ATP [cytosol] + Thyminose [extracellular space] => ADP [cytosol] + Phosphate [cytosol] + H+ [cytosol] + Thyminose [cytosol] | several | 3.6.3.17 | IJ00_RS26320 and IJ00_RS25630 | -
Arsenate transporter | Arsenate [cytosol] => Arsenate [extracellular space] | several | - | IJ00_RS22840 | -
Inorganic phosphate transporter | Phosphate [cytosol] + H+ [cytosol] => Phosphate [extracellular space] + H+ [extracellular space] | several | 2.A.20.-.- | IJ00_RS05490 | -
Gly-Try ABC transporters | H2O [cytosol] + ATP [cytosol] + Gly-Tyr [extracellular space] => ADP [cytosol] + Phosphate [cytosol] + H+ [cytosol] + Gly-Tyr [cytosol] | several | 3.A.1.5.- | IJ00_RS03035 or (IJ00_RS16545 and IJ00_RS08980 and IJ00_RS06775) or (IJ00_RS08975 and IJ00_RS00385 and IJ00_RS15795) | -
Proton sodium antiport | H+ [cytosol] + Na+ [extracellular space] <=> H+ [extracellular space] + Na+ [cytosol] | several | - | (IJ00_RS03675 and IJ00_RS03920) or (IJ00_RS01135 and IJ00_RS04290 and IJ00_RS04755 and IJ00_RS15740 and IJ00_RS17615) or (IJ00_RS01135 and IJ00_RS04290 and IJ00_RS04755 and IJ00_RS15740 and IJ00_RS17615) | -
cobalt transport in/out via permease (no H+) | Co2+ [cytosol] <=> Co2+ [extracellular space] | several | - | IJ00_RS15655 | -
chlorideion transport out via diffusion | Cl- [cytosol] <=> Cl- [extracellular space] | several | - | IJ00_RS23895 and IJ00_RS04865 | -
oligopeptide-transporting ATPase | H2O [cytosol] + ATP [cytosol] + Ala-Leu [extracellular space] => ADP [cytosol] + Phosphate [cytosol] + H+ [cytosol] + Ala-Leu [cytosol] | several | 3.6.3.23, 3.A.1.5.- | IJ00_RS03035 or (IJ00_RS16545 and IJ00_RS08980 and IJ00_RS06775) or (IJ00_RS08975 and IJ00_RS00385 and IJ00_RS15795) | -
nitrate-transporting ATPase | H2O [cytosol] + ATP [cytosol] + Nitrate [extracellular space] => ADP [cytosol] + Phosphate [cytosol] + H+ [cytosol] + Nitrate [cytosol] | several | 3.6.3.26, 7.3.2.e | IJ00_RS08940 and IJ00_RS09275 and IJ00_RS09045 and IJ00_RS08960 | -
cysteate transport via ABC system | H2O [cytosol] + ATP [cytosol] + L-Cysteate [extracellular space] => ADP [cytosol] + Phosphate [cytosol] + H+ [cytosol] + L-Cysteate [cytosol] | several | - | IJ00_RS09245 and IJ00_RS09250 | -
oligopeptide-transporting ATPase | H2O [cytosol] + ATP [cytosol] + gly-asp-L [extracellular space] => ADP [cytosol] + Phosphate [cytosol] + H+ [cytosol] + gly-asp-L [cytosol] | several | 3.6.3.23 | IJ00_RS03035 or (IJ00_RS16545 and IJ00_RS08980 and IJ00_RS06775) or (IJ00_RS08975 and IJ00_RS00385 and IJ00_RS15795) | -
MOPS transport via ABC system | H2O [cytosol] + ATP [cytosol] + MOPS [extracellular space] => ADP [cytosol] + Phosphate [cytosol] + H+ [cytosol] + MOPS [cytosol] | several | - | IJ00_RS09245 and IJ00_RS09250 | -
Dipeptide transport via ABC system (gly-pro-L) | H2O [cytosol] + ATP [cytosol] + gly-pro-L [extracellular space] => ADP [cytosol] + Phosphate [cytosol] + H+ [cytosol] + gly-pro-L [cytosol] | several | 3.A.1.5.- | IJ00_RS03035 or (IJ00_RS16545 and IJ00_RS08980 and IJ00_RS06775) or (IJ00_RS08975 and IJ00_RS00385 and IJ00_RS15795) | -
cytochrome-c oxidase (H+/e- = 2) | 0.5 O2 [cytosol] + 6 H+ [cytosol] + 2 Cytochrome c2+ [cytosol] <=> H2O [cytosol] + 4 H+ [extracellular space] + 2 Cytochrome c3+ [cytosol] | several | 1.9.3.1 | IJ00_RS15530 and IJ00_RS15540 and IJ00_RS12215 and IJ00_RS15535 and IJ00_RS14850 and IJ00_RS12205 and IJ00_RS14845 and IJ00_RS12210 and IJ00_RS14840 | -
D-ribose transport out via ABC system | H2O [cytosol] + ATP [cytosol] + D-Ribose [cytosol] => ADP [cytosol] + Phosphate [cytosol] + H+ [cytosol] + D-Ribose [extracellular space] | several | 3.A.1.2.- | IJ00_RS26320 and IJ00_RS25630 | -
Gly-Leu ABC transporters | H2O [cytosol] + ATP [cytosol] + Gly-Leu [extracellular space] => ADP [cytosol] + Phosphate [cytosol] + H+ [cytosol] + Gly-Leu [cytosol] | several | 3.A.1.5.- | IJ00_RS03035 or (IJ00_RS08980 and IJ00_RS16545 and IJ00_RS06775) or (IJ00_RS08975 and IJ00_RS00385 and IJ00_RS15795) | -
Biotin ABC transporter | H2O [cytosol] + ATP [cytosol] + BIOT [extracellular space] => ADP [cytosol] + Phosphate [cytosol] + H+ [cytosol] + BIOT [cytosol] | several | - | IJ00_RS13270 | -
ABC-type manganese permease complex | H2O [cytosol] + ATP [cytosol] + Mn2+ [extracellular space] => ADP [cytosol] + Phosphate [cytosol] + Mn2+ [cytosol] + H+ [cytosol] | several | 3.6.3.35, 3.A.1.15.-, 7.2.2.c | IJ00_RS20530 | -
O2 transport via diffusion | O2 [extracellular space] <=> O2 [cytosol] | several | - | - | -
Dipeptide transport via ABC system (gly-glu) | H2O [cytosol] + ATP [cytosol] + gly-glu-L [extracellular space] => ADP [cytosol] + Phosphate [cytosol] + H+ [cytosol] + gly-glu-L [cytosol] | several | - | IJ00_RS03035 or (IJ00_RS08980 and IJ00_RS16545 and IJ00_RS06775) or (IJ00_RS08975 and IJ00_RS00385 and IJ00_RS15795) | -
oligopeptide-transporting ATPase | H2O [cytosol] + ATP [cytosol] + Ala-Gln [extracellular space] => ADP [cytosol] + Phosphate [cytosol] + H+ [cytosol] + Ala-Gln [cytosol] | several | 3.6.3.23, 3.A.1.5.- | IJ00_RS03035 or (IJ00_RS16545 and IJ00_RS08980 and IJ00_RS06775) or (IJ00_RS08975 and IJ00_RS00385 and IJ00_RS15795) | -
Dipeptide transport via ABC system (met-ala) | H2O [cytosol] + ATP [cytosol] + met-L-ala-L [extracellular space] => ADP [cytosol] + Phosphate [cytosol] + H+ [cytosol] + met-L-ala-L [cytosol] | several | 3.A.1.5.- | IJ00_RS03035 or (IJ00_RS16545 and IJ00_RS08980 and IJ00_RS06775) or (IJ00_RS08975 and IJ00_RS00385 and IJ00_RS15795) | -
Dipeptide transport via ABC system (gly-asn) | H2O [cytosol] + ATP [cytosol] + gly-asn-L [extracellular space] => ADP [cytosol] + Phosphate [cytosol] + H+ [cytosol] + gly-asn-L [cytosol] | several | 3.A.1.5.- | IJ00_RS03035 or (IJ00_RS08980 and IJ00_RS16545 and IJ00_RS06775) or (IJ00_RS08975 and IJ00_RS00385 and IJ00_RS15795) | -
oligopeptide-transporting ATPase | H2O [cytosol] + ATP [cytosol] + Ala-His [extracellular space] => ADP [cytosol] + Phosphate [cytosol] + H+ [cytosol] + Ala-His [cytosol] | several | 3.6.3.23, 3.A.1.5.- | IJ00_RS03035 or (IJ00_RS16545 and IJ00_RS08980 and IJ00_RS06775) or (IJ00_RS08975 and IJ00_RS00385 and IJ00_RS15795) | -
CO2 transporter via diffusion | CO2 [extracellular space] <=> CO2 [cytosol] | several | - | - | -
transport of 4-hydroxybenzyl alcohol [extraorganism-cytosol](passive) | 4-Hydroxy-benzylalcohol [cytosol] => 4-Hydroxy-benzylalcohol [extracellular space] | several | - | - | -
Copper transport via ABC system | H2O [cytosol] + ATP [cytosol] + Cu2+ [extracellular space] => ADP [cytosol] + Phosphate [cytosol] + Cu2+ [cytosol] + H+ [cytosol] | several | - | IJ00_RS22760 and IJ00_RS27165 and IJ00_RS09690 and IJ00_RS16170 and IJ00_RS09685 | -
Copper-transporting ATPase | H2O [cytosol] + ATP [cytosol] + Cu2+ [cytosol] => ADP [cytosol] + Phosphate [cytosol] + Cu2+ [extracellular space] + H+ [cytosol] | several | 3.6.3.-, 3.6.3.4, 3.A.3.-.- | IJ00_RS22760 and IJ00_RS27165 and IJ00_RS09690 and IJ00_RS16170 and IJ00_RS09685 | -
Mg2+-importing ATPase | H2O [cytosol] + ATP [cytosol] + Mg [extracellular space] => ADP [cytosol] + Phosphate [cytosol] + H+ [cytosol] + Mg [cytosol] | several | 3.6.3.2, 7.2.2.m | - | -
magnesium transport in/out via permease (no H+) | Mg [cytosol] <=> Mg [extracellular space] | several | 1.A.35.-.- | IJ00_RS15655 | -

Genes: IJ00_RS22400, IJ00_RS22760, IJ00_RS27165, IJ00_RS09690, IJ00_RS16170, IJ00_RS09685, IJ00_RS03035, IJ00_RS08980, IJ00_RS16545, IJ00_RS06775, IJ00_RS08975, IJ00_RS00385, IJ00_RS15795, IJ00_RS05490, IJ00_RS11550, IJ00_RS04395, IJ00_RS04400, IJ00_RS09245, IJ00_RS09250, IJ00_RS20455, IJ00_RS15960, IJ00_RS26320, IJ00_RS25630, IJ00_RS22840, IJ00_RS03675, IJ00_RS03920, IJ00_RS01135, IJ00_RS04290, IJ00_RS04755, IJ00_RS15740, IJ00_RS17615, IJ00_RS15655, IJ00_RS23895, IJ00_RS04865, IJ00_RS08940, IJ00_RS09275, IJ00_RS09045, IJ00_RS08960, IJ00_RS15530, IJ00_RS15540, IJ00_RS12215, IJ00_RS15535, IJ00_RS14850, IJ00_RS12205, IJ00_RS14845, IJ00_RS12210, IJ00_RS14840, IJ00_RS13270, IJ00_RS20530

Subsystem: Transport